2702.434 (emmamglass/bacterialvaginosis_interactions): Glycolysis / Gluconeogenesis
Organism: Gardnerella vaginalis
18 reactions and 31 genes.
The model file names no subsystems; reactions are grouped by the subsystem or pathway that their identifiers have in BiGG, VMH, KEGG or MetaCyc, so a group may be only a fragment of its pathway.
The model names genes by KEGG entries, such as ccz:CCALI_02366. These are probably homologs, not this organism's own genes.

1. 2-Phospho-D-glycerate 2,3-phosphomutase, EC 5.4.2.1, 5.4.2.11, 5.4.2.12
   3-Phosphoglycerate <-> 2-Phospho-D-glycerate  (cytosol)
   Genes: ccz:CCALI_02366 or serw:FY030_15480 or bcho:BcFMB_06125 or gvg:HMPREF0421_20538 or bths:CNY62_11350 or mib:UY43_C0001G0586

2. 14-3-2-protein, EC 4.2.1.11
   2-Phospho-D-glycerate <-> H2O + Phosphoenolpyruvate  (cytosol)
   Genes: gvg:HMPREF0421_20718

3. ATP:pyruvate 2-O-phosphotransferase, EC 2.7.1.40
   ADP + Phosphoenolpyruvate + H+ <-> ATP + Pyruvate  (cytosol)
   Genes: gvg:HMPREF0421_20976

4. (S)-Lactate:NAD+ oxidoreductase, EC 1.1.1.27
   L-Lactate + NAD <-> NADH + Pyruvate + H+  (cytosol)
   Genes: gvg:HMPREF0421_20527 or gvh:HMPREF9231_0845

5. pyruvate dehydrogenase E1 component alpha subunit, EC 1.2.4.1, 2.2.1.6, 4.1.1.1
   Pyruvate + TPP + H+ -> CO2 + 2-Hydroxyethyl-ThPP  (cytosol)
   Genes: gvh:HMPREF9231_0674

6. Phosphoglucomutase, EC 5.4.2.2, 5.4.2.5
   Glucose-1-phosphate <-> D-glucose-6-phosphate  (cytosol)
   Genes: stur:STURON_00823 or gvh:HMPREF9231_1168

7. Glucose-6-Phosphate Isomerase, EC 5.1.3.15, 5.3.1.9
   D-glucose-6-phosphate <-> beta-D-Glucose 6-phosphate  (cytosol)
   Genes: gvh:HMPREF9231_0314 or vei:Veis_4222

8. Glucokinase, EC 2.7.1.1, 2.7.1.2
   ATP + beta-D-Glucose <-> beta-D-Glucose 6-phosphate + ADP + H+  (cytosol)
   Genes: tto:Thethe_01622 or gvg:HMPREF0421_20174 or gvg:HMPREF0421_20897 or pmo:Pmob_0855 or art:Arth_0580 or cazo:G3A45_06055

9. Glucose-6-Phosphate Isomerase, EC 5.3.1.9
   beta-D-Glucose 6-phosphate <-> D-fructose-6-phosphate  (cytosol)
   Genes: gvh:HMPREF9231_0314 or vei:Veis_4222

10. 3-PGK, EC 2.7.2.3
   ATP + 3-Phosphoglycerate <-> ADP + 1,3-Bisphospho-D-glycerate  (cytosol)
   Genes: dsd:GD606_04755 or gvg:HMPREF0421_20767

11. 3-phosphoglyceraldehyde dehydrogenase, EC 1.2.1.12, 1.2.1.59
   Glyceraldehyde3-phosphate + NAD + Phosphate <-> 1,3-Bisphospho-D-glycerate + NADH + H+  (cytosol)
   Genes: gvg:HMPREF0421_21168

12. Alpha-D-Glucose-1-Phosphate Phosphohydrolase, EC 3.1.3.10
   H2O + Glucose-1-phosphate -> Phosphate + ALPHA-D-GLUCOSE  (cytosol)
   Genes: gvh:HMPREF9231_1023

13. ATP:alpha-D-glucose 6-phosphotransferase, EC 2.7.1.1, 2.7.1.2
   ATP + ALPHA-D-GLUCOSE <-> 6-O-phosphonato-alpha-D-glucopyranose + ADP + H+  (cytosol)
   Genes: tto:Thethe_01622 or gvg:HMPREF0421_20174 or gvg:HMPREF0421_20897 or pmo:Pmob_0855 or art:Arth_0580 or cazo:G3A45_06055

14. RXN-6182, EC 5.3.1.9
   6-O-phosphonato-alpha-D-glucopyranose <-> 6-O-phosphonato-beta-D-fructofuranose  (cytosol)
   Genes: gvh:HMPREF9231_0314 or vei:Veis_4222

15. Aldose 1-epimerase, EC 5.1.3.3
   D-Glucose <-> beta-D-Glucose  (cytosol)
   Genes: gvg:HMPREF0421_21170

16. ALCOHOL-DEHYDROG-RXN, EC 1.1.1.1, 1.1.1.71
   Ethanol + NAD <-> NADH + H+ + Acetaldehyde  (cytosol)
   Genes: gvg:HMPREF0421_20841 or gvg:HMPREF0421_21285

17. 1,6-Diphosphofructose aldolase, EC 4.1.2.13
   1,6-di-O-phosphonato-beta-D-fructofuranose <-> Glycerone-phosphate + Glyceraldehyde3-phosphate  (cytosol)
   Genes: gvh:HMPREF9231_1338

18. Triosephosphate Isomerase, EC 5.3.1.1
   Glyceraldehyde3-phosphate <-> Glycerone-phosphate  (cytosol)
   Genes: gvg:HMPREF0421_20768 or tgy:X802_05030

Genes: ccz:CCALI_02366, serw:FY030_15480, bcho:BcFMB_06125, gvg:HMPREF0421_20538, bths:CNY62_11350, mib:UY43_C0001G0586, stur:STURON_00823, gvh:HMPREF9231_1168, gvg:HMPREF0421_21168, gvg:HMPREF0421_20768, tgy:X802_05030, dsd:GD606_04755, gvg:HMPREF0421_20767, tto:Thethe_01622, gvg:HMPREF0421_20174, gvg:HMPREF0421_20897, pmo:Pmob_0855, art:Arth_0580, cazo:G3A45_06055, gvh:HMPREF9231_0314, vei:Veis_4222, gvh:HMPREF9231_1023, gvg:HMPREF0421_21170, gvg:HMPREF0421_20718, gvg:HMPREF0421_20527, gvh:HMPREF9231_0845, gvg:HMPREF0421_20841, gvg:HMPREF0421_21285, gvh:HMPREF9231_1338, gvh:HMPREF9231_0674, gvg:HMPREF0421_20976